Reactions with no subsystem in an organism or community that the file does not name (part 87 of 102)
Subsystem of gapseq_com (YunliEricHsieh/IMIC), a genome-scale metabolic model of an organism or community that the file does not name. It holds 28846 reactions and 7829 genes.

- MNXM5389 -> H2O + MNXM5959 in the cytosol_13. MNXR94878_c13, encoded by HLV40_RS03995 or HLV40_RS09940 or HLV40_RS10090 or HLV40_RS11840 or HLV40_RS16605.
- MNXM1 + MNXM738702 + MNXM5959 -> MNXM5 + MNXM5679 in the cytosol_13. MNXR135778_c13, no gene assigned.
- MNXM8 + MNXM5679 -> MNXM1 + MNXM10 + MNXM5959 in the cytosol_13. MNXR135777_c13_r, encoded by HLV40_RS16140.
- MNXM1 + MNXM10 + MNXM20 + MNXM1106164 -> H2O + MNXM8 + MNXM735171 in the cytosol_13. MNXR188816_c13_r, encoded by HLV40_RS06040.
- MNXM8 + MNXM736685 -> MNXM1 + MNXM10 + MNXM729613 in the cytosol_13. MNXR146382_c13, encoded by HLV40_RS02050.
- MNXM1 + MNXM10 + MNXM75 -> MNXM8 + MNXM1108092 in the cytosol_13. MNXR95725_c13_r, encoded by HLV40_RS00345 or HLV40_RS08500 or HLV40_RS15610.
- MNXM8 + MNXM725944 -> MNXM10 + MNXM13 + MNXM159 in the cytosol_13. MNXR106779_c13, encoded by HLV40_RS07725.
- MNXM1 + MNXM10 + MNXM729613 -> MNXM8 + MNXM1104590 in the cytosol_13. MNXR145654_c13_r, encoded by HLV40_RS08560.
- MNXM8 + MNXM1104590 -> MNXM1 + MNXM10 + MNXM1105842 in the cytosol_13. MNXR191993_c13, encoded by HLV40_RS13635.
- MNXM1 + MNXM10 + MNXM729613 -> MNXM8 + MNXM736685 in the cytosol_13. MNXR146382_c13_r, encoded by HLV40_RS06055.
- MNXM8 + MNXM89612 -> MNXM1 + MNXM10 + MNXM460 in the cytosol_13. MNXR100326_c13, encoded by HLV40_RS04470 or HLV40_RS04495.
- 3 MNXM1 + 2 MNXM10 + MNXM732694 -> H2O + 2 MNXM8 + MNXM1104188 in the cytosol_13. MNXR147097_c13_r, encoded by HLV40_RS02675 or HLV40_RS10880.
- MNXM8 + MNXM89612 -> MNXM1 + MNXM10 + MNXM435 in the cytosol_13. MNXR95709_c13, encoded by HLV40_RS00440.
- MNXM1 + MNXM10 + MNXM281 -> MNXM8 + MNXM1103936 in the cytosol_13. MNXR190916_c13_r, encoded by HLV40_RS04430 or HLV40_RS04550.
- MNXM1103936 + MNXM959 -> H2O + MNXM1102150 + MNXM732866 in the cytosol_13. MNXR188445_c13_r, encoded by HLV40_RS00865.
- MNXM736417 + MNXM732866 -> MNXM959 in the cytosol_13. MNXR94792_c13, encoded by HLV40_RS14315.
- MNXM741173 + MNXM732866 -> MNXM20 + MNXM199 in the cytosol_13. MNXR96230_c13_r, encoded by HLV40_RS04635 or HLV40_RS08400.
- MNXM3 + MNXM199 + MNXM90885 -> MNXM1 + MNXM11 + MNXM728294 + MNXM741267 in the cytosol_13. MNXR146738_c13, encoded by HLV40_RS03625.
- 2 MNXM1 + MNXM11 + MNXM728294 + MNXM741353 -> MNXM3 + MNXM737787 + MNXM91028 in the cytosol_13. MNXR146418_c13_r, encoded by HLV40_RS00690.
- MNXM3 + MNXM435 -> MNXM1 + MNXM40333 + MNXM739946 in the cytosol_13. MNXR146589_c13, encoded by HLV40_RS14450.
- MNXM1 + MNXM731940 + MNXM5086 -> MNXM13 + MNXM740696 + MNXM6837 in the cytosol_13. MNXR135711_c13, encoded by HLV40_RS02700 or HLV40_RS02145.
- MNXM740696 + MNXM737416 -> MNXM1 + MNXM728548 + MNXM734522 in the cytosol_13. MNXR151279_c13_r, encoded by HLV40_RS04640.
- MNXM1 + MNXM726235 + MNXM1103432 -> MNXM740696 + MNXM90509 in the cytosol_13. MNXR135724_c13, encoded by HLV40_RS03355 or HLV40_RS13760.
- MNXM740696 + MNXM734522 -> MNXM66 + MNXM728548 in the cytosol_13. MNXR151273_c13_r, encoded by HLV40_RS00530 or HLV40_RS03710.
- MNXM66 + MNXM12236 -> MNXM77 + MNXM89812 in the cytosol_13. MNXR135017_c13, encoded by HLV40_RS00660.
- MNXM599 + MNXM77 -> MNXM9 + 2 H2O + MNXM555 in the cytosol_13. MNXR103400_c13, encoded by HLV40_RS06795.
- MNXM9 + MNXM625 -> MNXM168 + MNXM1108138 in the cytosol_13. MNXR146171_c13, encoded by HLV40_RS09565.
- MNXM168 + MNXM1108138 -> MNXM9 + MNXM625 in the cytosol_13. MNXR146171_c13_r, encoded by HLV40_RS00235 or HLV40_RS03530 or HLV40_RS04555 or HLV40_RS04580 or HLV40_RS05375 or HLV40_RS09930 or HLV40_RS10285 or HLV40_RS10705 or HLV40_RS11035 or HLV40_RS11535 or HLV40_RS12360 or HLV40_RS14380 or HLV40_RS15635.
- MNXM9 + MNXM935 -> MNXM732487 + MNXM1108138 in the cytosol_13. MNXR146182_c13, encoded by HLV40_RS05150.
- MNXM732487 + MNXM1108138 -> MNXM9 + MNXM935 in the cytosol_13. MNXR146182_c13_r, encoded by HLV40_RS03695 or HLV40_RS06530.
- MNXM3 + MNXM9 -> MNXM40333 + MNXM11 in the cytosol_13. MNXR103114_c13, encoded by HLV40_RS03865 and HLV40_RS12980 and HLV40_RS12985.
- 2 MNXM1 + MNXM11 + MNXM728294 + MNXM741236 -> MNXM3 + MNXM142 + MNXM90883 in the cytosol_13. MNXR146548_c13_r, encoded by (HLV40_RS04445 or HLV40_RS06135) and (HLV40_RS04450 or HLV40_RS06140).
- MNXM142 -> MNXM729302 + MNXM159 in the cytosol_13. MNXR104714_c13, encoded by HLV40_RS00235 or HLV40_RS11535.
- MNXM729302 + MNXM1108206 -> H2O + MNXM1107821 in the cytosol_13. MNXR192440_c13_r, no gene assigned.
- MNXM3 + MNXM1107821 + MNXM90665 -> MNXM1 + MNXM11 + MNXM728294 + MNXM741178 in the cytosol_13. MNXR153029_c13, encoded by HLV40_RS09885 or HLV40_RS11740.
- MNXM1 + MNXM11 + MNXM728294 + MNXM741267 -> MNXM3 + MNXM199 + MNXM90885 in the cytosol_13. MNXR146738_c13_r, encoded by HLV40_RS05705 or HLV40_RS11835.
- MNXM3 + MNXM1104453 -> MNXM1 + MNXM11 + MNXM728134 in the cytosol_13. MNXR153057_c13, no gene assigned.
- MNXM1 + MNXM11 + MNXM92324 -> MNXM1103553 + MNXM92760 in the cytosol_13. MNXR108458_c13_r, encoded by HLV40_RS16935.
- H2O + MNXM1103553 -> 2 MNXM1 + MNXM11 + MNXM1101285 in the cytosol_13. MNXR188543_c13, encoded by HLV40_RS14435.
- MNXM1 + MNXM11 + MNXM728294 + MNXM730168 -> MNXM3 + MNXM1108206 + MNXM90752 in the cytosol_13. MNXR153042_c13_r, encoded by HLV40_RS15605.
- MNXM1108206 -> MNXM729302 + MNXM737340 in the cytosol_13. MNXR96099_c13, encoded by HLV40_RS05550.
- MNXM728294 + MNXM737340 -> MNXM1103622 in the cytosol_13. MNXR190613_c13_r, encoded by HLV40_RS16175.
- MNXM1103622 -> MNXM728294 + MNXM737340 in the cytosol_13. MNXR190613_c13, encoded by HLV40_RS12330.
- H2O + MNXM728294 -> MNXM1104056 + MNXM168 in the cytosol_13. MNXR190676_c13, encoded by HLV40_RS01915 or HLV40_RS10005.
- MNXM1104056 + MNXM1108350 -> MNXM256 + MNXM733314 in the cytosol_13. MNXR143595_c13_r, encoded by HLV40_RS05510.
- MNXM256 + MNXM730605 -> MNXM1705 + MNXM1024 in the cytosol_13. MNXR145928_c13_r, encoded by HLV40_RS13630.
- MNXM3480 + MNXM1024 -> MNXM256 + MNXM735017 in the cytosol_13. MNXR146793_c13, encoded by HLV40_RS15800 or HLV40_RS16015.
- MNXM256 + MNXM735017 -> MNXM3480 + MNXM1024 in the cytosol_13. MNXR146793_c13_r, encoded by HLV40_RS13820 and HLV40_RS13825.
- MNXM1 + MNXM10 + MNXM1024 -> MNXM8 + MNXM1277 in the cytosol_13. MNXR100066_c13_r, encoded by HLV40_RS09570.
- MNXM8 + MNXM1277 -> MNXM1 + MNXM10 + MNXM1024 in the cytosol_13. MNXR100066_c13, encoded by HLV40_RS05050.
- MNXM1 + MNXM10 + MNXM435 -> MNXM8 + MNXM89612 in the cytosol_13. MNXR95709_c13_r, encoded by HLV40_RS09900.
- H2O + MNXM8 + MNXM1101868 -> MNXM1 + MNXM10 + MNXM1104385 in the cytosol_13. MNXR188253_c13, encoded by HLV40_RS13125 or HLV40_RS14525.
- MNXM1 + MNXM10 + MNXM1108073 -> MNXM9 + MNXM8 + MNXM739946 in the cytosol_13. MNXR191943_c13_r, no gene assigned.
- MNXM75 + MNXM739946 -> MNXM732594 in the cytosol_13. MNXR153401_c13_r, encoded by HLV40_RS06455.
- MNXM732594 -> MNXM1108138 in the cytosol_13. MNXR146101_c13_r, encoded by HLV40_RS00445.
- MNXM77 + MNXM739946 -> MNXM1106095 in the cytosol_13. MNXR153519_c13_r, encoded by HLV40_RS09705.
- MNXM735090 + MNXM739946 -> MNXM730763 in the cytosol_13. MNXR151536_c13_r, encoded by HLV40_RS14070.
- MNXM737787 + MNXM730763 -> H2O + MNXM741553 + MNXM739946 in the cytosol_13. MNXR146414_c13, encoded by HLV40_RS13495.
- MNXM739946 + MNXM1108350 -> MNXM256 + MNXM186 in the cytosol_13. MNXR110598_c13_r, encoded by HLV40_RS00110.
- MNXM186 + MNXM258 -> MNXM1107898 + MNXM739946 in the cytosol_13. MNXR106812_c13_r, encoded by HLV40_RS12330.
- MNXM186 -> MNXM145 in the cytosol_13. MNXR104083_c13_r, encoded by HLV40_RS05240.
- MNXM145 -> MNXM186 in the cytosol_13. MNXR104083_c13, encoded by HLV40_RS02435.
- MNXM145 -> MNXM1 + MNXM39 + MNXM1102295 in the cytosol_13. MNXR190887_c13, no gene assigned.
- MNXM1 + MNXM728548 + MNXM734522 -> MNXM740696 + MNXM737416 in the cytosol_13. MNXR151279_c13, encoded by HLV40_RS05130 or HLV40_RS05140 or HLV40_RS05145 or HLV40_RS07930.
- MNXM1 + MNXM162484 + MNXM734212 -> MNXM740696 + MNXM737491 in the cytosol_13. MNXR135728_c13, encoded by HLV40_RS03350.
- MNXM1 + MNXM738702 + MNXM5960 -> MNXM5 + MNXM1469 in the cytosol_13. MNXR135780_c13, no gene assigned.
- MNXM1469 + MNXM91053 -> MNXM740696 + MNXM90512 in the cytosol_13. MNXR135725_c13, encoded by HLV40_RS11135.
- MNXM1 + MNXM66 + MNXM1469 -> MNXM740696 + MNXM91053 in the cytosol_13. MNXR135826_c13, encoded by HLV40_RS04760.
- MNXM8 + MNXM1469 -> MNXM1 + MNXM10 + MNXM5960 in the cytosol_13. MNXR135779_c13_r, no gene assigned.
- MNXM1 + MNXM10 + MNXM3005 -> MNXM8 + MNXM1108176 in the cytosol_13. MNXR192073_c13_r, encoded by HLV40_RS08490.
- MNXM1 + MNXM738702 + MNXM1108176 -> MNXM5 + MNXM1233 in the cytosol_13. MNXR191939_c13, encoded by HLV40_RS05510.
- MNXM8 + MNXM1233 -> MNXM1 + MNXM10 + MNXM112 in the cytosol_13. MNXR173149_c13_r, encoded by HLV40_RS10880.
- MNXM1 + MNXM10 + MNXM1104385 -> H2O + MNXM8 + MNXM1101868 in the cytosol_13. MNXR188253_c13_r, encoded by (HLV40_RS01225 or HLV40_RS09675) and HLV40_RS13015.
- H2O + MNXM1101868 -> MNXM1104518 in the cytosol_13. MNXR188247_c13, encoded by HLV40_RS12480.
- MNXM1104518 -> H2O + MNXM1101868 in the cytosol_13. MNXR188247_c13_r, encoded by (HLV40_RS01225 or HLV40_RS09675) and HLV40_RS13015.
- MNXM1103553 + MNXM1108206 + MNXM1101868 -> 2 MNXM1 + MNXM9 + MNXM1103285 + MNXM1103622 in the cytosol_13. MNXR192666_c13, encoded by HLV40_RS00345 or HLV40_RS08500 or HLV40_RS15610.
- MNXM1 + MNXM738702 + MNXM728711 -> MNXM5 + MNXM728537 in the cytosol_13. MNXR135782_c13, encoded by HLV40_RS03290.
- MNXM5 + H2O + MNXM4183 -> 2 MNXM1 + MNXM738702 + MNXM3287 in the cytosol_13. MNXR105380_c13, encoded by HLV40_RS11425.
- MNXM1 + MNXM738702 + MNXM5961 -> MNXM5 + MNXM162372 in the cytosol_13. MNXR135784_c13, encoded by HLV40_RS03290.
- MNXM162372 + MNXM91047 -> MNXM740696 + MNXM90510 in the cytosol_13. MNXR135727_c13, encoded by HLV40_RS02065 or HLV40_RS02505 or HLV40_RS03140 or HLV40_RS04370.
- MNXM1 + MNXM66 + MNXM162372 -> MNXM740696 + MNXM91047 in the cytosol_13. MNXR135828_c13, no gene assigned.
- MNXM8 + MNXM162372 -> MNXM1 + MNXM10 + MNXM5961 in the cytosol_13. MNXR135783_c13_r, encoded by HLV40_RS11630.
- 2 MNXM1 + MNXM10 + MNXM164 -> H2O + MNXM8 + MNXM577 in the cytosol_13. MNXR105209_c13_r, encoded by HLV40_RS14080.
- H2O + MNXM8 + MNXM577 -> 2 MNXM1 + MNXM10 + MNXM164 in the cytosol_13. MNXR105209_c13, encoded by HLV40_RS14215.
- 2 MNXM1 + MNXM10 + MNXM222 -> H2O + MNXM8 + MNXM734590 in the cytosol_13. MNXR100060_c13_r, encoded by HLV40_RS14035.
- H2O + MNXM8 + MNXM734590 -> 2 MNXM1 + MNXM10 + MNXM222 in the cytosol_13. MNXR100060_c13, encoded by HLV40_RS00865.
- MNXM1 + MNXM10 + MNXM729595 -> MNXM8 + MNXM1104965 in the cytosol_13. MNXR96232_c13_r, encoded by HLV40_RS05250.
- MNXM8 + MNXM1104965 -> MNXM1 + MNXM10 + MNXM729595 in the cytosol_13. MNXR96232_c13, encoded by HLV40_RS10880.
- MNXM1 + MNXM10 + MNXM392 -> MNXM8 + MNXM732052 in the cytosol_13. MNXR100325_c13_r, encoded by HLV40_RS14790.
- MNXM3 + MNXM732052 -> MNXM1 + MNXM40333 + MNXM727604 in the cytosol_13. MNXR100328_c13, encoded by HLV40_RS09190.
- MNXM1 + MNXM738702 + MNXM5958 -> MNXM5 + MNXM728703 in the cytosol_13. MNXR135788_c13, encoded by HLV40_RS03290.
- MNXM5 + H2O + MNXM730543 -> 2 MNXM1 + MNXM738702 + MNXM730643 in the cytosol_13. MNXR94929_c13, encoded by HLV40_RS05815.
- MNXM1 + MNXM66 + MNXM728537 -> MNXM740696 + MNXM732966 in the cytosol_13. MNXR135827_c13, encoded by HLV40_RS04760.
- MNXM728537 + MNXM732966 -> MNXM740696 + MNXM731669 in the cytosol_13. MNXR135726_c13, encoded by (HLV40_RS03395 or HLV40_RS07500 or HLV40_RS07945) and HLV40_RS07980 and HLV40_RS07985 and HLV40_RS07990.
- MNXM727276 + MNXM732966 -> MNXM1 + MNXM66 + MNXM1106160 in the cytosol_13. MNXR151466_c13, encoded by HLV40_RS02700 or HLV40_RS02145.
- H2O + MNXM1106160 -> MNXM1 + MNXM108 + MNXM727276 in the cytosol_13. MNXR190986_c13, encoded by HLV40_RS15745.
- MNXM3 + MNXM108 + MNXM727276 -> MNXM1 + MNXM11 + MNXM728294 + MNXM1106160 in the cytosol_13. MNXR191008_c13, encoded by HLV40_RS09005.
- MNXM735438 + MNXM1106160 -> MNXM732620 + MNXM1104633 in the cytosol_13. MNXR152839_c13, encoded by HLV40_RS03355 or HLV40_RS13760.
- MNXM1106160 + MNXM732966 -> MNXM727276 + MNXM731669 in the cytosol_13. MNXR136208_c13, encoded by HLV40_RS12805.
- MNXM727276 + MNXM1103578 -> MNXM1 + MNXM728294 + MNXM1106156 in the cytosol_13. MNXR189036_c13, encoded by HLV40_RS00730.
- MNXM1 + MNXM66 + MNXM728703 -> MNXM740696 + MNXM732146 in the cytosol_13. MNXR135830_c13, encoded by HLV40_RS15605.
- MNXM1 + MNXM1104266 + MNXM731940 -> MNXM727276 + MNXM13 + MNXM727386 in the cytosol_13. MNXR145330_c13, encoded by HLV40_RS13660.
- MNXM3 + MNXM727276 + MNXM458 -> MNXM1 + MNXM11 + MNXM728294 + MNXM1104300 in the cytosol_13. MNXR147173_c13, encoded by HLV40_RS08490.
- MNXM1 + MNXM11 + MNXM728294 + MNXM741246 -> MNXM3 + MNXM1106164 + MNXM90881 in the cytosol_13. MNXR145486_c13_r, encoded by HLV40_RS01225.
- MNXM735438 + MNXM1106164 -> H2O + MNXM13 + MNXM2090 in the cytosol_13. MNXR101258_c13, encoded by HLV40_RS05400.
- H2O + MNXM2090 -> MNXM729302 + MNXM792 in the cytosol_13. MNXR152993_c13, encoded by HLV40_RS01830.
- MNXM20 + MNXM792 -> MNXM741173 + MNXM1410 in the cytosol_13. MNXR95904_c13, encoded by HLV40_RS15770.
- H2O + MNXM8 + MNXM1410 -> 2 MNXM1 + MNXM10 + MNXM1021 in the cytosol_13. MNXR102248_c13, encoded by HLV40_RS06065 or HLV40_RS09590.
- 2 MNXM1 + MNXM10 + MNXM1021 -> H2O + MNXM8 + MNXM1410 in the cytosol_13. MNXR102248_c13_r, encoded by HLV40_RS03015.
- MNXM741173 + MNXM1410 -> MNXM20 + MNXM792 in the cytosol_13. MNXR95904_c13_r, encoded by HLV40_RS08995.
- MNXM20 + MNXM268 -> MNXM741173 + MNXM263 in the cytosol_13. MNXR95160_c13, encoded by HLV40_RS08235.
- MNXM741173 + MNXM263 -> MNXM20 + MNXM268 in the cytosol_13. MNXR95160_c13_r, encoded by HLV40_RS12330.
- MNXM20 + MNXM279 -> MNXM741173 + MNXM1887 in the cytosol_13. MNXR107300_c13, encoded by HLV40_RS13170.
- MNXM741173 + MNXM1887 -> MNXM20 + MNXM279 in the cytosol_13. MNXR107300_c13_r, encoded by HLV40_RS09900.
- MNXM20 + MNXM728337 -> MNXM741173 + MNXM1103447 in the cytosol_13. MNXR190730_c13, encoded by HLV40_RS11530 or HLV40_RS12555.
- MNXM741173 + MNXM1103447 -> MNXM20 + MNXM728337 in the cytosol_13. MNXR190730_c13_r, encoded by HLV40_RS12330.
- MNXM20 + MNXM817 -> MNXM741173 + MNXM1062 in the cytosol_13. MNXR95388_c13, encoded by HLV40_RS00945.
- MNXM741173 + MNXM1105116 -> H2O + MNXM11629 in the cytosol_13. MNXR105361_c13, encoded by HLV40_RS09230 or HLV40_RS14205.
- H2O + MNXM11629 -> MNXM741173 + MNXM1105116 in the cytosol_13. MNXR105361_c13_r, encoded by HLV40_RS15605.
- MNXM741173 + MNXM276 -> MNXM20 + MNXM738804 in the cytosol_13. MNXR95923_c13, encoded by HLV40_RS05130 or HLV40_RS05140 or HLV40_RS05145 or HLV40_RS07930 or HLV40_RS09975.
- MNXM735438 + MNXM20 + MNXM738927 -> MNXM13 + MNXM25 + MNXM1105737 in the cytosol_13. MNXR153089_c13, encoded by HLV40_RS05510 or HLV40_RS05635 or HLV40_RS06410 or HLV40_RS09320 or HLV40_RS10240 or HLV40_RS10580 or HLV40_RS10865 or HLV40_RS14910 or HLV40_RS15030 or HLV40_RS15105.
- MNXM8 + MNXM1105737 -> MNXM1 + MNXM10 + MNXM1637 in the cytosol_13. MNXR147647_c13, encoded by HLV40_RS08370 or HLV40_RS10790 or HLV40_RS10795 or HLV40_RS13985.
- 2 MNXM1 + MNXM10 + MNXM217 -> H2O + MNXM8 + MNXM371 in the cytosol_13. MNXR96365_c13_r, encoded by HLV40_RS09190.
- H2O + MNXM8 + MNXM371 -> 2 MNXM1 + MNXM10 + MNXM217 in the cytosol_13. MNXR96365_c13, encoded by HLV40_RS05425.
- MNXM1 + MNXM10 + MNXM1737 -> MNXM8 + MNXM169454 in the cytosol_13. MNXR106988_c13_r, encoded by HLV40_RS01820.
- MNXM1 + MNXM738702 + MNXM169454 -> MNXM5 + MNXM737068 in the cytosol_13. MNXR146762_c13_r, encoded by HLV40_RS01830.
- MNXM5 + H2O + MNXM831 -> 2 MNXM1 + MNXM738702 + MNXM2800 in the cytosol_13. MNXR109317_c13, encoded by HLV40_RS12865.
- MNXM1 + MNXM738702 + MNXM232 -> MNXM5 + MNXM191 in the cytosol_13. MNXR101891_c13, no gene assigned.
- MNXM5 + MNXM1994 -> MNXM1 + MNXM738702 + MNXM831 in the cytosol_13. MNXR109407_c13, no gene assigned.
- MNXM1 + MNXM738702 + MNXM2178 -> MNXM5 + MNXM558 in the cytosol_13. MNXR101893_c13, no gene assigned.
- MNXM5 + H2O + MNXM4077 -> 2 MNXM1 + MNXM738702 + MNXM3331 in the cytosol_13. MNXR109459_c13, encoded by HLV40_RS00345 or HLV40_RS08500 or HLV40_RS15610.
- 2 MNXM1 + MNXM92575 -> MNXM13 + MNXM162980 in the cytosol_13. MNXR135980_c13, encoded by HLV40_RS04835 or HLV40_RS04970 or HLV40_RS08575 or HLV40_RS09455.
- 2 MNXM1 + MNXM92581 -> MNXM13 + MNXM162700 in the cytosol_13. MNXR135981_c13, encoded by HLV40_RS02065 or HLV40_RS02505 or HLV40_RS03140 or HLV40_RS03515 or HLV40_RS08195.
- 2 MNXM1 + MNXM92580 -> MNXM13 + MNXM146608 in the cytosol_13. MNXR135982_c13, encoded by HLV40_RS14435.
- 2 MNXM1 + MNXM734049 -> MNXM13 + MNXM32178 in the cytosol_13. MNXR146145_c13, encoded by HLV40_RS10490 or HLV40_RS11140 or HLV40_RS11135.
- 2 MNXM1 + MNXM92576 -> MNXM13 + MNXM1945 in the cytosol_13. MNXR135983_c13, encoded by HLV40_RS03290.
- 2 MNXM1 + MNXM740002 -> MNXM13 + MNXM733923 in the cytosol_13. MNXR146147_c13, encoded by HLV40_RS03290.
- 2 MNXM1 + MNXM92578 -> MNXM13 + MNXM162770 in the cytosol_13. MNXR135984_c13, encoded by HLV40_RS03290.
- MNXM1 + MNXM735438 + MNXM1104352 -> MNXM732620 + MNXM1104783 in the cytosol_13. MNXR152841_c13, encoded by HLV40_RS02505.
- H2O + MNXM1104783 -> MNXM1103315 in the cytosol_13. MNXR190956_c13_r, encoded by HLV40_RS03355.
- MNXM1103315 -> H2O + MNXM1104783 in the cytosol_13. MNXR190956_c13, encoded by HLV40_RS03290.
- MNXM8 + MNXM1103315 -> MNXM1 + MNXM10 + MNXM1104572 in the cytosol_13. MNXR188212_c13, encoded by HLV40_RS09705.
- MNXM1 + MNXM10 + MNXM541 -> MNXM8 + MNXM727604 in the cytosol_13. MNXR102527_c13_r, encoded by HLV40_RS04430 or HLV40_RS04550.
- MNXM3 + MNXM727604 -> MNXM40333 + MNXM1108073 in the cytosol_13. MNXR191159_c13, encoded by HLV40_RS05050 or HLV40_RS09230 or HLV40_RS14205.
- MNXM40333 + MNXM1108073 -> MNXM3 + MNXM727604 in the cytosol_13. MNXR191159_c13_r, encoded by HLV40_RS03015.
- MNXM3 + MNXM304 -> MNXM11 + MNXM1104306 in the cytosol_13. MNXR190726_c13, encoded by HLV40_RS06455.
- MNXM1104306 + MNXM729239 -> MNXM1 + MNXM728294 + MNXM96075 in the cytosol_13. MNXR142232_c13, encoded by HLV40_RS00235 or HLV40_RS03530 or HLV40_RS04555 or HLV40_RS04580 or HLV40_RS04620 or HLV40_RS05375 or HLV40_RS09930 or HLV40_RS10285 or HLV40_RS10705 or HLV40_RS11035 or HLV40_RS11535 or HLV40_RS12360 or HLV40_RS14380.
- MNXM1 + 2 H2O + MNXM5613 -> MNXM729302 + MNXM1105732 in the cytosol_13. MNXR145814_c13, encoded by HLV40_RS11155.
- MNXM741173 + MNXM1105732 -> H2O + MNXM4026 in the cytosol_13. MNXR101011_c13_r, encoded by HLV40_RS04940.
- H2O + MNXM4026 -> MNXM741173 + MNXM1105732 in the cytosol_13. MNXR101011_c13, encoded by HLV40_RS09390.
- MNXM3 + MNXM741173 + MNXM33047 -> MNXM1 + MNXM40333 + MNXM9 + MNXM723237 in the cytosol_13. MNXR135408_c13, encoded by HLV40_RS12480.
- MNXM1 + MNXM91692 -> MNXM13 + MNXM91271 in the cytosol_13. MNXR136189_c13, encoded by HLV40_RS02030.
- MNXM1 + MNXM1104283 + MNXM734522 -> MNXM727276 + MNXM737416 in the cytosol_13. MNXR151276_c13, encoded by HLV40_RS12805.
- MNXM3 + MNXM727276 + MNXM729595 -> MNXM1 + MNXM11 + MNXM728294 + MNXM1103802 in the cytosol_13. MNXR190484_c13, encoded by HLV40_RS11015.
- MNXM727276 + MNXM1103802 -> 2 MNXM1104266 in the cytosol_13. MNXR190494_c13_r, encoded by HLV40_RS08225.
- MNXM1104266 + MNXM10883 -> MNXM1106093 + MNXM304 in the cytosol_13. MNXR134854_c13, encoded by HLV40_RS03290 or HLV40_RS05705 or HLV40_RS11835.
- MNXM3 + MNXM304 + MNXM96174 -> MNXM1 + MNXM11 + MNXM728294 + MNXM1905 in the cytosol_13. MNXR108967_c13, encoded by HLV40_RS02030.
- MNXM1 + MNXM11 + MNXM728294 + MNXM18743 -> MNXM3 + MNXM727276 + MNXM8601 in the cytosol_13. MNXR136150_c13_r, encoded by HLV40_RS00840.
- MNXM3 + MNXM735047 -> MNXM40333 + MNXM286 in the cytosol_13. MNXR101940_c13, encoded by HLV40_RS09005.
- MNXM8 + MNXM286 -> MNXM1 + MNXM5 + MNXM735047 in the cytosol_13. MNXR101884_c13, encoded by HLV40_RS02030.
- MNXM1 + MNXM734212 + MNXM1104352 -> MNXM727276 + MNXM737491 in the cytosol_13. MNXR136209_c13, encoded by HLV40_RS00840.
- MNXM3 + MNXM727276 + MNXM217 -> MNXM1 + MNXM11 + MNXM728294 + MNXM1104318 in the cytosol_13. MNXR190182_c13, no gene assigned.
- MNXM1 + MNXM1104266 + MNXM1104318 -> MNXM727276 + MNXM735308 in the cytosol_13. MNXR109642_c13_r, encoded by HLV40_RS00235 or HLV40_RS04580 or HLV40_RS04620 or HLV40_RS05375 or HLV40_RS09930 or HLV40_RS10285 or HLV40_RS11035 or HLV40_RS11535 or HLV40_RS12360 or HLV40_RS14380.
- MNXM3 + MNXM727276 + MNXM4290 -> MNXM11 + MNXM728294 + MNXM2321 in the cytosol_13. MNXR107869_c13, encoded by HLV40_RS11620 and HLV40_RS11625.
- MNXM1 + MNXM11 + MNXM728294 + MNXM16086 -> MNXM3 + MNXM727276 + MNXM8600 in the cytosol_13. MNXR136151_c13_r, encoded by HLV40_RS00840.
- MNXM3 + MNXM1094052 -> MNXM11 + MNXM1103578 in the cytosol_13. MNXR189111_c13, encoded by HLV40_RS01265.
- MNXM1 + MNXM11 + MNXM728294 + MNXM18744 -> MNXM3 + MNXM727276 + MNXM8602 in the cytosol_13. MNXR136152_c13_r, encoded by HLV40_RS00840.
- MNXM3 + MNXM440 -> MNXM1 + MNXM40333 + MNXM649 in the cytosol_13. MNXR138209_c13, encoded by HLV40_RS04430 or HLV40_RS04550.
- MNXM1 + MNXM1106786 -> MNXM13 + MNXM6673 in the cytosol_13. MNXR192681_c13, encoded by HLV40_RS03290.
- MNXM1 + H2O + MNXM1099 -> MNXM729302 + MNXM1178 in the cytosol_13. MNXR112805_c13, encoded by HLV40_RS03540 or HLV40_RS06855 or HLV40_RS09775 or HLV40_RS14625.
- H2O + MNXM1178 -> MNXM9 + MNXM737103 in the cytosol_13. MNXR96145_c13, encoded by HLV40_RS03290.
- MNXM9 + MNXM6908 -> MNXM1993 + MNXM5554 in the cytosol_13. MNXR111786_c13, encoded by HLV40_RS00235 or HLV40_RS03530 or HLV40_RS04580 or HLV40_RS05375 or HLV40_RS09930 or HLV40_RS10285 or HLV40_RS11035 or HLV40_RS11535 or HLV40_RS12360 or HLV40_RS14380.
- MNXM1104453 + MNXM1993 -> MNXM11 + MNXM6123 in the cytosol_13. MNXR190472_c13, encoded by HLV40_RS02675.
- MNXM11 + MNXM3196 -> MNXM1104453 + MNXM1156 in the cytosol_13. MNXR190476_c13_r, encoded by HLV40_RS02875.
- H2O + MNXM37 + MNXM1104453 -> MNXM1 + MNXM11 + MNXM741173 + MNXM1104549 in the cytosol_13. MNXR188137_c13, encoded by HLV40_RS13170.
- MNXM3 + MNXM29 + MNXM1104549 -> MNXM1 + MNXM40333 + MNXM9 + MNXM1104522 in the cytosol_13. MNXR188698_c13, encoded by HLV40_RS14920.
- MNXM1102376 + MNXM1104522 -> MNXM1 + MNXM1103936 + MNXM1094915 in the cytosol_13. MNXR165700_c13, no gene assigned.
- MNXM3 + H2O + MNXM37 + MNXM1094915 -> MNXM1 + MNXM40333 + MNXM9 + MNXM741173 + MNXM1094916 in the cytosol_13. MNXR165854_c13, encoded by HLV40_RS13170.
- MNXM3 + MNXM1094916 -> MNXM1 + MNXM40333 + MNXM9 + MNXM1105983 in the cytosol_13. MNXR108734_c13, encoded by HLV40_RS06160.
- MNXM3 + MNXM60 + MNXM1105983 -> MNXM1 + MNXM40333 + MNXM9 + MNXM728322 in the cytosol_13. MNXR111053_c13, encoded by HLV40_RS10555.
- MNXM1 + MNXM91071 -> MNXM13 + MNXM6748 in the cytosol_13. MNXR100560_c13, encoded by HLV40_RS05140.
- MNXM1 + MNXM738702 + MNXM727389 -> MNXM5 + MNXM7517 in the cytosol_13. MNXR145766_c13, no gene assigned.
- MNXM5 + H2O + MNXM6361 -> 2 MNXM1 + MNXM738702 + MNXM6362 in the cytosol_13. MNXR109745_c13, encoded by HLV40_RS11660.
- MNXM1 + H2O + MNXM1104781 -> MNXM1105905 in the cytosol_13. MNXR189353_c13, no gene assigned.
- H2O + MNXM1105905 -> 2 MNXM1 + MNXM727276 + MNXM1105919 in the cytosol_13. MNXR148109_c13, encoded by HLV40_RS01180.
- 2 MNXM1 + H2O + MNXM7058 -> MNXM13 + MNXM729302 + MNXM726453 in the cytosol_13. MNXR152890_c13, encoded by HLV40_RS00235 or HLV40_RS03530 or HLV40_RS04580 or HLV40_RS05375 or HLV40_RS09930 or HLV40_RS10285 or HLV40_RS11035 or HLV40_RS11535 or HLV40_RS12360 or HLV40_RS14380.
- MNXM1 + H2O + MNXM734337 -> MNXM741173 + MNXM726749 in the cytosol_13. MNXR148456_c13, encoded by HLV40_RS10355 and HLV40_RS10400.
- H2O + MNXM726749 -> MNXM1 + MNXM29 + MNXM726965 in the cytosol_13. MNXR149049_c13, encoded by HLV40_RS02065 or HLV40_RS07850.
- 2 MNXM1 + 2 MNXM735438 + MNXM735625 -> 2 MNXM13 + 2 MNXM732620 + MNXM351 in the cytosol_13. MNXR96883_c13, encoded by HLV40_RS11550 or HLV40_RS11630.
- 2 MNXM1 + 2 MNXM738702 + MNXM617 -> 2 MNXM5 + MNXM1103936 in the cytosol_13. MNXR188902_c13, encoded by HLV40_RS15775.
- MNXM1 + MNXM1103936 + MNXM1094915 -> MNXM1102376 + MNXM1104522 in the cytosol_13. MNXR165700_c13_r, encoded by HLV40_RS14450.
- MNXM1 + MNXM1102376 -> H2O + MNXM511 in the cytosol_13. MNXR188454_c13_r, encoded by HLV40_RS10880.
- H2O + MNXM511 -> MNXM1 + MNXM1091982 in the cytosol_13. MNXR153595_c13, encoded by HLV40_RS00010.
- MNXM3 + MNXM1091982 -> MNXM40333 + MNXM9 + MNXM511 in the cytosol_13. MNXR153621_c13, encoded by HLV40_RS02675 or HLV40_RS14195.
- MNXM40333 + MNXM9 + MNXM1104774 -> MNXM3 + MNXM727276 + MNXM25 in the cytosol_13. MNXR188878_c13_r, encoded by HLV40_RS05925.
- MNXM1104266 + MNXM25 -> MNXM26 + MNXM1104774 in the cytosol_13. MNXR188880_c13, encoded by HLV40_RS05670.
- MNXM1104774 + MNXM731593 -> MNXM25 + MNXM1104235 in the cytosol_13. MNXR107306_c13, encoded by HLV40_RS02675.
- MNXM1104235 -> H2O + MNXM1137668 in the cytosol_13. MNXR195397_c13, encoded by HLV40_RS13170.
- MNXM25 + MNXM1104235 -> MNXM1104774 + MNXM731593 in the cytosol_13. MNXR107306_c13_r, encoded by HLV40_RS03015.
- MNXM1104774 + MNXM1277 -> MNXM727276 + MNXM735017 in the cytosol_13. MNXR152934_c13, encoded by HLV40_RS01690.
- MNXM727276 + H2O + MNXM8 + MNXM305 -> MNXM1 + MNXM10 + MNXM60 + MNXM1106156 in the cytosol_13. MNXR101668_c13, no gene assigned.
- MNXM1 + MNXM10 + MNXM1709 -> MNXM8 + MNXM440 in the cytosol_13. MNXR138245_c13_r, encoded by (HLV40_RS00050 or HLV40_RS13835) and (HLV40_RS13840 or HLV40_RS14560 or HLV40_RS14815).
- MNXM8 + MNXM440 -> MNXM1 + MNXM10 + MNXM1709 in the cytosol_13. MNXR138245_c13, encoded by HLV40_RS10540 or HLV40_RS11155.
- MNXM1 + MNXM10 + MNXM244 -> MNXM8 + MNXM872 in the cytosol_13. MNXR94902_c13_r, encoded by HLV40_RS04575.
- MNXM8 + MNXM872 -> MNXM1 + MNXM10 + MNXM244 in the cytosol_13. MNXR94902_c13, encoded by HLV40_RS10540 or HLV40_RS11155.
- MNXM1 + MNXM10 + MNXM963 -> MNXM8 + MNXM341 in the cytosol_13. MNXR107148_c13_r, encoded by HLV40_RS04470 or HLV40_RS04495.
- MNXM341 -> H2O + MNXM440 in the cytosol_13. MNXR139050_c13, encoded by HLV40_RS03015.
- MNXM3 + MNXM440 -> MNXM1 + MNXM40333 + MNXM90136 in the cytosol_13. MNXR173220_c13, encoded by (HLV40_RS01225 or HLV40_RS09675) and HLV40_RS13015.
- MNXM1 + MNXM738702 + MNXM1103776 -> MNXM5 + MNXM162724 in the cytosol_13. MNXR188802_c13, encoded by HLV40_RS15605.
- MNXM5 + MNXM162724 -> MNXM1 + MNXM738702 + MNXM1103776 in the cytosol_13. MNXR188802_c13_r, encoded by HLV40_RS03390.
- MNXM727276 + MNXM1103776 -> MNXM1104266 + MNXM1104435 in the cytosol_13. MNXR190503_c13_r, encoded by HLV40_RS00235 or HLV40_RS03530 or HLV40_RS04555 or HLV40_RS04580 or HLV40_RS04620 or HLV40_RS05375 or HLV40_RS09930 or HLV40_RS10285 or HLV40_RS10705 or HLV40_RS11035 or HLV40_RS11535 or HLV40_RS12360 or HLV40_RS14380.
- MNXM1104266 + MNXM729261 -> MNXM727276 + MNXM1105946 in the cytosol_13. MNXR145335_c13, encoded by HLV40_RS12545.
- MNXM727276 + MNXM1105946 -> MNXM1104266 + MNXM729261 in the cytosol_13. MNXR145335_c13_r, encoded by HLV40_RS15605.
- MNXM1104266 + MNXM1104435 -> MNXM727276 + MNXM1103776 in the cytosol_13. MNXR190503_c13, encoded by HLV40_RS00260 or HLV40_RS03760.
- MNXM3 + MNXM727276 + MNXM1459 -> MNXM11 + MNXM728294 + MNXM727349 in the cytosol_13. MNXR108535_c13, encoded by HLV40_RS12835.
- MNXM11 + MNXM5574 -> MNXM1104453 + MNXM740930 in the cytosol_13. MNXR146535_c13_r, encoded by HLV40_RS09570.
- MNXM1104453 + MNXM188 -> MNXM1 + MNXM11 + MNXM1489 in the cytosol_13. MNXR190678_c13, encoded by HLV40_RS00240.
- MNXM1489 -> MNXM1455 in the cytosol_13. MNXR103156_c13, encoded by HLV40_RS00345 or HLV40_RS08500 or HLV40_RS15610.
- MNXM1455 -> MNXM1489 in the cytosol_13. MNXR103156_c13_r, encoded by HLV40_RS00235 or HLV40_RS03530 or HLV40_RS04580 or HLV40_RS05375 or HLV40_RS09930 or HLV40_RS10285 or HLV40_RS11035 or HLV40_RS11535 or HLV40_RS12360 or HLV40_RS14380.
- 12 MNXM1 + 8 MNXM738702 + 4 MNXM731940 + MNXM8756 -> 8 MNXM5 + 4 H2O + 4 MNXM13 + 4 MNXM740696 + MNXM8748 in the cytosol_13. MNXR137622_c13, encoded by HLV40_RS08435 or HLV40_RS11335.
- MNXM5 + H2O + MNXM4040 -> 2 MNXM1 + MNXM738702 + MNXM4661 in the cytosol_13. MNXR109746_c13, encoded by HLV40_RS00695 or HLV40_RS11725.
- 12 MNXM1 + 8 MNXM738702 + 4 MNXM731940 + MNXM7450 -> 8 MNXM5 + 4 H2O + 4 MNXM13 + 4 MNXM740696 + MNXM8750 in the cytosol_13. MNXR137623_c13, encoded by HLV40_RS02275 or HLV40_RS02505 or HLV40_RS03140 or HLV40_RS03395 or HLV40_RS03510 or HLV40_RS03515 or HLV40_RS04820 or HLV40_RS05040 or HLV40_RS06090 or HLV40_RS06290 or HLV40_RS07360 or HLV40_RS08195 or HLV40_RS08305 or HLV40_RS08885 or HLV40_RS09595 or HLV40_RS10360 or HLV40_RS10395 or HLV40_RS10610 or HLV40_RS11330 or HLV40_RS12215 or HLV40_RS13105 or HLV40_RS15015 or HLV40_RS15560 or HLV40_RS15775 or HLV40_RS15865 or HLV40_RS16405.
- MNXM5 + MNXM730435 -> MNXM1 + MNXM738702 + MNXM622 in the cytosol_13. MNXR153413_c13, encoded by HLV40_RS02200 and HLV40_RS12235 and HLV40_RS15525.
- 15 MNXM1 + 10 MNXM738702 + 5 MNXM731940 + MNXM8603 -> 10 MNXM5 + 5 H2O + 5 MNXM13 + 5 MNXM740696 + MNXM8998 in the cytosol_13. MNXR137624_c13, encoded by HLV40_RS03390.
- MNXM5 + MNXM726277 -> MNXM1 + MNXM738702 + MNXM741595 in the cytosol_13. MNXR110840_c13, encoded by HLV40_RS13170.
- 15 MNXM1 + 10 MNXM738702 + 5 MNXM731940 + MNXM8756 -> 10 MNXM5 + 5 H2O + 5 MNXM13 + 5 MNXM740696 + MNXM8752 in the cytosol_13. MNXR137626_c13, no gene assigned.
- MNXM5 + MNXM733956 -> MNXM1 + MNXM738702 + MNXM733586 in the cytosol_13. MNXR153351_c13, encoded by HLV40_RS04835 or HLV40_RS04970 or HLV40_RS08575 or HLV40_RS09455.
- 18 MNXM1 + 12 MNXM738702 + 6 MNXM731940 + MNXM8603 -> 12 MNXM5 + 6 H2O + 6 MNXM13 + 6 MNXM740696 + MNXM8708 in the cytosol_13. MNXR137628_c13, encoded by HLV40_RS00235 or HLV40_RS03530 or HLV40_RS09930 or HLV40_RS10285 or HLV40_RS11035 or HLV40_RS11535 or HLV40_RS14380.
- MNXM5 + MNXM733097 -> MNXM1 + MNXM738702 + MNXM728603 in the cytosol_13. MNXR152666_c13, encoded by HLV40_RS03290 or HLV40_RS09825.
- MNXM1 + MNXM738702 + MNXM735438 + MNXM726122 -> MNXM5 + H2O + MNXM1103693 in the cytosol_13. MNXR189763_c13, encoded by HLV40_RS11425.
- 2 MNXM1 + 2 MNXM738702 + 2 MNXM735438 + MNXM1103693 -> 2 MNXM5 + 3 H2O + MNXM725963 in the cytosol_13. MNXR112236_c13, encoded by HLV40_RS03115.
- MNXM5 + MNXM733050 -> MNXM1 + MNXM738702 + MNXM728607 in the cytosol_13. MNXR152676_c13, encoded by HLV40_RS03290 or HLV40_RS03995 or HLV40_RS09940 or HLV40_RS09825 or HLV40_RS10090 or HLV40_RS11840 or HLV40_RS16605.
- MNXM1 + MNXM738702 + MNXM726449 -> MNXM5 + MNXM734600 in the cytosol_13. MNXR149752_c13, encoded by HLV40_RS10485.
- MNXM5 + MNXM728726 -> MNXM1 + MNXM738702 + MNXM727386 in the cytosol_13. MNXR152672_c13, encoded by HLV40_RS03290 or HLV40_RS04640.
- MNXM1 + MNXM738702 + MNXM163690 -> MNXM5 + MNXM730973 in the cytosol_13. MNXR112445_c13, encoded by HLV40_RS13115.
- MNXM5 + MNXM733306 -> MNXM1 + MNXM738702 + MNXM728599 in the cytosol_13. MNXR152659_c13, encoded by HLV40_RS04640.
- 2 MNXM1 + 2 MNXM738702 + 2 MNXM735438 + MNXM1103706 -> 2 MNXM5 + 3 H2O + MNXM39206 in the cytosol_13. MNXR112235_c13, encoded by HLV40_RS01180.
- MNXM5 + MNXM725897 -> MNXM1 + MNXM738702 + MNXM728611 in the cytosol_13. MNXR152680_c13, encoded by HLV40_RS03290 or HLV40_RS04640.
- MNXM1 + MNXM738702 + MNXM164167 -> MNXM5 + MNXM163216 in the cytosol_13. MNXR112449_c13, encoded by HLV40_RS03115.
- MNXM5 + MNXM163216 -> MNXM1 + MNXM738702 + MNXM164167 in the cytosol_13. MNXR112449_c13_r, encoded by HLV40_RS10880.
- MNXM1 + H2O + MNXM735438 + MNXM741299 -> MNXM732620 + MNXM4617 in the cytosol_13. MNXR106371_c13, encoded by HLV40_RS00235 or HLV40_RS03530 or HLV40_RS05375 or HLV40_RS09930 or HLV40_RS10285 or HLV40_RS10705 or HLV40_RS11035 or HLV40_RS11535 or HLV40_RS12360 or HLV40_RS15635.
- MNXM1 + MNXM738702 + MNXM112 -> MNXM5 + MNXM1233 in the cytosol_13. MNXR173151_c13, encoded by HLV40_RS10880.
- MNXM8 + MNXM1233 -> MNXM1 + MNXM10 + MNXM1108175 in the cytosol_13. MNXR192072_c13_r, encoded by HLV40_RS10880.
- MNXM1 + MNXM10 + MNXM461 -> MNXM8 + MNXM740330 in the cytosol_13. MNXR107157_c13_r, encoded by HLV40_RS01820.
- MNXM8 + MNXM740330 -> MNXM1 + MNXM10 + MNXM461 in the cytosol_13. MNXR107157_c13, encoded by HLV40_RS06795.
- MNXM1 + MNXM10 + MNXM371 -> MNXM8 + MNXM562 in the cytosol_13. MNXR96362_c13_r, encoded by HLV40_RS04520.
- MNXM8 + MNXM562 -> MNXM1 + MNXM10 + MNXM371 in the cytosol_13. MNXR96362_c13, encoded by HLV40_RS02445 or HLV40_RS04485.
- MNXM1 + MNXM10 + MNXM734590 -> MNXM8 + MNXM1107139 in the cytosol_13. MNXR107167_c13_r, encoded by HLV40_RS16115.
- MNXM8 + MNXM1107139 -> MNXM1 + MNXM10 + MNXM734590 in the cytosol_13. MNXR107167_c13, no gene assigned.
- 2 MNXM1 + MNXM10 + MNXM1407 -> H2O + MNXM8 + MNXM258 in the cytosol_13. MNXR97842_c13_r, encoded by HLV40_RS03015.
- H2O + MNXM73 + MNXM258 -> MNXM9 + MNXM1219 in the cytosol_13. MNXR97218_c13, encoded by HLV40_RS01830.
- MNXM1219 -> MNXM9 + MNXM736874 in the cytosol_13. MNXR153354_c13, encoded by HLV40_RS00235 or HLV40_RS03530 or HLV40_RS05375 or HLV40_RS09930 or HLV40_RS10285 or HLV40_RS11035 or HLV40_RS11535 or HLV40_RS12360 or HLV40_RS14380.
- MNXM736874 -> H2O + MNXM611 in the cytosol_13. MNXR153359_c13, no gene assigned.
- MNXM1 + MNXM738702 + MNXM611 -> MNXM5 + MNXM602 in the cytosol_13. MNXR104378_c13_r, encoded by HLV40_RS10880.
- MNXM5 + MNXM728567 -> MNXM1 + MNXM738702 + MNXM728615 in the cytosol_13. MNXR152663_c13, encoded by HLV40_RS03290 or HLV40_RS04640.
- MNXM1 + MNXM738702 + MNXM1108175 -> MNXM5 + MNXM1233 in the cytosol_13. MNXR191940_c13, encoded by HLV40_RS10880.
- MNXM5 + MNXM1233 -> MNXM1 + MNXM738702 + MNXM112 in the cytosol_13. MNXR173151_c13_r, encoded by HLV40_RS01225.
- MNXM112 -> MNXM1108176 in the cytosol_13. MNXR153746_c13, encoded by (HLV40_RS03690 or HLV40_RS14920) and HLV40_RS08780 and HLV40_RS08800 and HLV40_RS15605.
- MNXM8 + MNXM1108176 -> MNXM1 + MNXM10 + MNXM2655 in the cytosol_13. MNXR192242_c13, encoded by HLV40_RS11630.
- MNXM1 + MNXM10 + MNXM735687 -> MNXM8 + MNXM1820 in the cytosol_13. MNXR146244_c13_r, encoded by HLV40_RS08565.
- MNXM8 + MNXM1820 -> MNXM1 + MNXM10 + MNXM735687 in the cytosol_13. MNXR146244_c13, encoded by HLV40_RS00880.
- MNXM1 + MNXM10 + MNXM731281 -> MNXM8 + MNXM737068 in the cytosol_13. MNXR146765_c13_r, encoded by HLV40_RS00235 or HLV40_RS03530 or HLV40_RS04580 or HLV40_RS05375 or HLV40_RS09930 or HLV40_RS10285 or HLV40_RS11035 or HLV40_RS11535 or HLV40_RS12360 or HLV40_RS14380.
- MNXM8 + MNXM737068 -> MNXM1 + MNXM10 + MNXM731281 in the cytosol_13. MNXR146765_c13, encoded by HLV40_RS02435.
- MNXM1 + MNXM10 + MNXM727819 -> MNXM8 + MNXM740330 in the cytosol_13. MNXR151636_c13_r, no gene assigned.
- MNXM8 + MNXM740330 -> MNXM1 + MNXM10 + MNXM727819 in the cytosol_13. MNXR151636_c13, encoded by HLV40_RS15605.
- MNXM1 + MNXM10 + MNXM1103802 -> MNXM8 + MNXM1105912 in the cytosol_13. MNXR189650_c13_r, encoded by HLV40_RS10780 or HLV40_RS16530.
- MNXM1105912 -> MNXM162788 in the cytosol_13. MNXR108069_c13, encoded by HLV40_RS08500 or HLV40_RS15610.
- H2O + 2 MNXM8 + MNXM1281 -> 3 MNXM1 + 2 MNXM10 + MNXM1107769 in the cytosol_13. MNXR100587_c13, encoded by HLV40_RS12775 or HLV40_RS12875.
- 2 MNXM1 + MNXM10 + MNXM1107694 -> H2O + MNXM8 + MNXM1106181 in the cytosol_13. MNXR107259_c13_r, encoded by HLV40_RS02675.
- H2O + MNXM8 + MNXM1106181 -> 2 MNXM1 + MNXM10 + MNXM1107694 in the cytosol_13. MNXR107259_c13, encoded by HLV40_RS03030.
- 2 MNXM1 + MNXM10 + MNXM1107683 -> H2O + MNXM8 + MNXM1105990 in the cytosol_13. MNXR146215_c13_r, encoded by HLV40_RS11530 or HLV40_RS12555.
- H2O + MNXM8 + MNXM1105990 -> 2 MNXM1 + MNXM10 + MNXM1107683 in the cytosol_13. MNXR146215_c13, encoded by (HLV40_RS05765 or HLV40_RS13700) and HLV40_RS11210.
- MNXM1 + MNXM10 + MNXM1105990 -> MNXM8 + MNXM1102094 in the cytosol_13. MNXR189842_c13_r, encoded by HLV40_RS12555.
- MNXM8 + MNXM1102094 -> MNXM1 + MNXM10 + MNXM1105990 in the cytosol_13. MNXR189842_c13, encoded by (HLV40_RS05765 or HLV40_RS13700) and HLV40_RS11210.
- MNXM1 + MNXM10 + MNXM617 -> MNXM8 + MNXM281 in the cytosol_13. MNXR97399_c13_r, encoded by HLV40_RS11390 and HLV40_RS11395.
- MNXM1 + MNXM738702 + MNXM281 -> MNXM5 + MNXM1103936 in the cytosol_13. MNXR190914_c13_r, encoded by HLV40_RS04470 or HLV40_RS04495.
- MNXM1103936 + MNXM1104518 -> MNXM1102376 + MNXM1103365 in the cytosol_13. MNXR190625_c13_r, encoded by HLV40_RS00345 or HLV40_RS08500 or HLV40_RS15610.
- MNXM1 + MNXM737340 + MNXM1103365 -> MNXM1104647 in the cytosol_13. MNXR189171_c13_r, encoded by HLV40_RS15605.
- MNXM1104647 -> MNXM1 + MNXM737340 + MNXM1103365 in the cytosol_13. MNXR189171_c13, encoded by HLV40_RS11620 and HLV40_RS11625.
- MNXM1 + 2 H2O + MNXM6272 -> MNXM729302 + MNXM331 in the cytosol_13. MNXR173257_c13, encoded by HLV40_RS02420 or HLV40_RS12735.
- MNXM331 -> MNXM741173 in the cytosol_13. MNXR100288_c13_r, encoded by HLV40_RS05510 or HLV40_RS05635 or HLV40_RS06410 or HLV40_RS09320 or HLV40_RS10240 or HLV40_RS10580 or HLV40_RS10865 or HLV40_RS14910 or HLV40_RS15030 or HLV40_RS15105.
- MNXM3 + MNXM741173 + MNXM90886 -> MNXM1 + MNXM11 + MNXM728294 + MNXM731037 in the cytosol_13. MNXR145083_c13, encoded by HLV40_RS01225.
- MNXM1 + 2 H2O + MNXM5613 -> MNXM729302 + MNXM1105731 in the cytosol_13. MNXR173339_c13, encoded by HLV40_RS05075 or HLV40_RS12430.
- H2O + MNXM735438 + MNXM1105731 -> MNXM23 + MNXM732620 + MNXM729302 in the cytosol_13. MNXR97134_c13, encoded by HLV40_RS03015.
- MNXM1105731 + MNXM737825 -> H2O + MNXM88338 in the cytosol_13. MNXR152193_c13, encoded by (HLV40_RS02275 or HLV40_RS08755 or HLV40_RS08760) and HLV40_RS02740 and (HLV40_RS02265 or HLV40_RS14805) and HLV40_RS08750 and HLV40_RS08780 and HLV40_RS08790 and HLV40_RS08800.
- MNXM1105731 + MNXM730139 -> H2O + MNXM87121 in the cytosol_13. MNXR152195_c13, encoded by ((HLV40_RS02275 or HLV40_RS08755 or HLV40_RS08760) and HLV40_RS02740 and (HLV40_RS02265 or HLV40_RS14805) and HLV40_RS08750 and HLV40_RS08780 and HLV40_RS08790 and HLV40_RS08800) or HLV40_RS10810.